Fatty acid metabolism - Methylocystis bryophila
KEGG pathway mbry01212
Organism: Methylocystis bryophila (Prokaryotes > Bacteria > Alphaproteobacteria > Methylocystis)
Derived from the reference map by orthology, which does not show that the pathway is active here.
Class: Pathway map

## Fatty acid biosynthesis, elongation (module M00083, complete in this genome)
1) Acetyl-[acyl-carrier protein] + Malonyl-[acyl-carrier protein] => Acetoacetyl-[acp]. Acetyl-[acyl-carrier protein] + Malonyl-[acyl-carrier protein] <=> Acetoacetyl-[acp] + CO2 + Acyl-carrier protein (R04355, EC 2.3.1.179, 2.3.1.41). Catalysed by 3-oxoacyl-[acyl-carrier-protein] synthase I: B1812_12260; 3-oxoacyl-[acyl-carrier-protein] synthase II: B1812_14810.
2) Acetoacetyl-[acp] => (3R)-3-Hydroxybutanoyl-[acyl-carrier protein]. (3R)-3-Hydroxybutanoyl-[acyl-carrier protein] + NADP+ <=> Acetoacetyl-[acp] + NADPH + H+ (R04533, EC 1.1.1.100). Catalysed by 3-oxoacyl-[acyl-carrier protein] reductase: B1812_02995, B1812_09290, B1812_18780, B1812_21470.
3) (3R)-3-Hydroxybutanoyl-[acyl-carrier protein] => But-2-enoyl-[acyl-carrier protein]. (3R)-3-Hydroxybutanoyl-[acyl-carrier protein] <=> But-2-enoyl-[acyl-carrier protein] + H2O (R04428, EC 4.2.1.59). Catalysed by 3-hydroxyacyl-[acyl-carrier protein] dehydratase / trans-2-decenoyl-[acyl-carrier protein] isomerase: B1812_12255; 3-hydroxyacyl-[acyl-carrier-protein] dehydratase: B1812_20455.
4) But-2-enoyl-[acyl-carrier protein] => Butyryl-[acp]. Butyryl-[acp] + NAD+ <=> But-2-enoyl-[acyl-carrier protein] + NADH + H+ (R04429, EC 1.3.1.9). Catalysed by enoyl-[acyl-carrier protein] reductase I: B1812_06235, B1812_12265. Alternatively: Butyryl-[acp] + NADP+ <=> But-2-enoyl-[acyl-carrier protein] + NADPH + H+ (R04430, EC 1.3.1.10). Catalysed by enoyl-[acyl-carrier protein] reductase I: B1812_06235, B1812_12265.
5) Butyryl-[acp] + Malonyl-[acyl-carrier protein] => 3-Oxohexanoyl-[acp]. Butyryl-[acp] + Malonyl-[acyl-carrier protein] <=> 3-Oxohexanoyl-[acp] + CO2 + Acyl-carrier protein (R04952, EC 2.3.1.179, 2.3.1.41). Catalysed by 3-oxoacyl-[acyl-carrier-protein] synthase I: B1812_12260; 3-oxoacyl-[acyl-carrier-protein] synthase II: B1812_14810.
6) 3-Oxohexanoyl-[acp] => (3R)-3-Hydroxyhexanoyl-[acyl-carrier protein]. (3R)-3-Hydroxyhexanoyl-[acyl-carrier protein] + NADP+ <=> 3-Oxohexanoyl-[acp] + NADPH + H+ (R04953, EC 1.1.1.100). Catalysed by 3-oxoacyl-[acyl-carrier protein] reductase: B1812_02995, B1812_09290, B1812_18780, B1812_21470.
7) (3R)-3-Hydroxyhexanoyl-[acyl-carrier protein] => trans-Hex-2-enoyl-[acp]. (3R)-3-Hydroxyhexanoyl-[acyl-carrier protein] <=> trans-Hex-2-enoyl-[acp] + H2O (R04954, EC 4.2.1.59). Catalysed by 3-hydroxyacyl-[acyl-carrier protein] dehydratase / trans-2-decenoyl-[acyl-carrier protein] isomerase: B1812_12255; 3-hydroxyacyl-[acyl-carrier-protein] dehydratase: B1812_20455.
8) trans-Hex-2-enoyl-[acp] => Hexanoyl-[acp]. Hexanoyl-[acp] + NAD+ <=> trans-Hex-2-enoyl-[acp] + NADH + H+ (R04955, EC 1.3.1.9). Catalysed by enoyl-[acyl-carrier protein] reductase I: B1812_06235, B1812_12265. Alternatively: Hexanoyl-[acp] + NADP+ <=> trans-Hex-2-enoyl-[acp] + NADPH + H+ (R04956, EC 1.3.1.10). Catalysed by enoyl-[acyl-carrier protein] reductase I: B1812_06235, B1812_12265.
9) Hexanoyl-[acp] + Malonyl-[acyl-carrier protein] => 3-Oxooctanoyl-[acp]. Hexanoyl-[acp] + Malonyl-[acyl-carrier protein] <=> 3-Oxooctanoyl-[acp] + CO2 + Acyl-carrier protein (R04957, EC 2.3.1.179, 2.3.1.41). Catalysed by 3-oxoacyl-[acyl-carrier-protein] synthase I: B1812_12260; 3-oxoacyl-[acyl-carrier-protein] synthase II: B1812_14810.
10) 3-Oxooctanoyl-[acp] => (3R)-3-Hydroxyoctanoyl-[acyl-carrier protein]. (3R)-3-Hydroxyoctanoyl-[acyl-carrier protein] + NADP+ <=> 3-Oxooctanoyl-[acp] + NADPH + H+ (R04536, EC 1.1.1.100). Catalysed by 3-oxoacyl-[acyl-carrier protein] reductase: B1812_02995, B1812_09290, B1812_18780, B1812_21470.
11) (3R)-3-Hydroxyoctanoyl-[acyl-carrier protein] => trans-Oct-2-enoyl-[acp]. (3R)-3-Hydroxyoctanoyl-[acyl-carrier protein] <=> trans-Oct-2-enoyl-[acp] + H2O (R04537, EC 4.2.1.59). Catalysed by 3-hydroxyacyl-[acyl-carrier protein] dehydratase / trans-2-decenoyl-[acyl-carrier protein] isomerase: B1812_12255; 3-hydroxyacyl-[acyl-carrier-protein] dehydratase: B1812_20455.
12) trans-Oct-2-enoyl-[acp] => Octanoyl-[acp]. Octanoyl-[acp] + NAD+ <=> trans-Oct-2-enoyl-[acp] + NADH + H+ (R04958, EC 1.3.1.9). Catalysed by enoyl-[acyl-carrier protein] reductase I: B1812_06235, B1812_12265. Alternatively: Octanoyl-[acp] + NADP+ <=> trans-Oct-2-enoyl-[acp] + NADPH + H+ (R04959, EC 1.3.1.10). Catalysed by enoyl-[acyl-carrier protein] reductase I: B1812_06235, B1812_12265.
13) Octanoyl-[acp] + Malonyl-[acyl-carrier protein] => 3-Oxodecanoyl-[acp]. Octanoyl-[acp] + Malonyl-[acyl-carrier protein] <=> 3-Oxodecanoyl-[acp] + CO2 + Acyl-carrier protein (R04960, EC 2.3.1.179, 2.3.1.41). Catalysed by 3-oxoacyl-[acyl-carrier-protein] synthase I: B1812_12260; 3-oxoacyl-[acyl-carrier-protein] synthase II: B1812_14810.
14) 3-Oxodecanoyl-[acp] => (3R)-3-Hydroxydecanoyl-[acyl-carrier protein]. (3R)-3-Hydroxydecanoyl-[acyl-carrier protein] + NADP+ <=> 3-Oxodecanoyl-[acp] + NADPH (R04534, EC 1.1.1.100). Catalysed by 3-oxoacyl-[acyl-carrier protein] reductase: B1812_02995, B1812_09290, B1812_18780, B1812_21470.
15) (3R)-3-Hydroxydecanoyl-[acyl-carrier protein] => trans-Dec-2-enoyl-[acp]. (3R)-3-Hydroxydecanoyl-[acyl-carrier protein] <=> trans-Dec-2-enoyl-[acp] + H2O (R04535, EC 4.2.1.59). Catalysed by 3-hydroxyacyl-[acyl-carrier protein] dehydratase / trans-2-decenoyl-[acyl-carrier protein] isomerase: B1812_12255; 3-hydroxyacyl-[acyl-carrier-protein] dehydratase: B1812_20455.
16) trans-Dec-2-enoyl-[acp] => Decanoyl-[acp]. Decanoyl-[acp] + NAD+ <=> trans-Dec-2-enoyl-[acp] + NADH + H+ (R04961, EC 1.3.1.9). Catalysed by enoyl-[acyl-carrier protein] reductase I: B1812_06235, B1812_12265. Alternatively: Decanoyl-[acp] + NADP+ <=> trans-Dec-2-enoyl-[acp] + NADPH + H+ (R04962, EC 1.3.1.10). Catalysed by enoyl-[acyl-carrier protein] reductase I: B1812_06235, B1812_12265.
17) Decanoyl-[acp] + Malonyl-[acyl-carrier protein] => 3-Oxododecanoyl-[acp]. Decanoyl-[acp] + Malonyl-[acyl-carrier protein] <=> 3-Oxododecanoyl-[acp] + CO2 + Acyl-carrier protein (R04963, EC 2.3.1.179, 2.3.1.41). Catalysed by 3-oxoacyl-[acyl-carrier-protein] synthase I: B1812_12260; 3-oxoacyl-[acyl-carrier-protein] synthase II: B1812_14810.
18) 3-Oxododecanoyl-[acp] => (3R)-3-Hydroxydodecanoyl-[acyl-carrier protein]. (3R)-3-Hydroxydodecanoyl-[acyl-carrier protein] + NADP+ <=> 3-Oxododecanoyl-[acp] + NADPH + H+ (R04964, EC 1.1.1.100). Catalysed by 3-oxoacyl-[acyl-carrier protein] reductase: B1812_02995, B1812_09290, B1812_18780, B1812_21470.
19) (3R)-3-Hydroxydodecanoyl-[acyl-carrier protein] => trans-Dodec-2-enoyl-[acp]. (3R)-3-Hydroxydodecanoyl-[acyl-carrier protein] <=> trans-Dodec-2-enoyl-[acp] + H2O (R04965, EC 4.2.1.59). Catalysed by 3-hydroxyacyl-[acyl-carrier protein] dehydratase / trans-2-decenoyl-[acyl-carrier protein] isomerase: B1812_12255; 3-hydroxyacyl-[acyl-carrier-protein] dehydratase: B1812_20455.
20) trans-Dodec-2-enoyl-[acp] => Dodecanoyl-[acyl-carrier protein]. Dodecanoyl-[acyl-carrier protein] + NAD+ <=> trans-Dodec-2-enoyl-[acp] + NADH + H+ (R04724, EC 1.3.1.9). Catalysed by enoyl-[acyl-carrier protein] reductase I: B1812_06235, B1812_12265. Alternatively: Dodecanoyl-[acyl-carrier protein] + NADP+ <=> trans-Dodec-2-enoyl-[acp] + NADPH + H+ (R04725, EC 1.3.1.10). Catalysed by enoyl-[acyl-carrier protein] reductase I: B1812_06235, B1812_12265.
21) Dodecanoyl-[acyl-carrier protein] + Malonyl-[acyl-carrier protein] => 3-Oxotetradecanoyl-[acp]. Dodecanoyl-[acyl-carrier protein] + Malonyl-[acyl-carrier protein] <=> 3-Oxotetradecanoyl-[acp] + CO2 + Acyl-carrier protein (R04726, EC 2.3.1.179, 2.3.1.41). Catalysed by 3-oxoacyl-[acyl-carrier-protein] synthase I: B1812_12260; 3-oxoacyl-[acyl-carrier-protein] synthase II: B1812_14810.
22) 3-Oxotetradecanoyl-[acp] => (3R)-3-Hydroxytetradecanoyl-[acyl-carrier protein]. (3R)-3-Hydroxytetradecanoyl-[acyl-carrier protein] + NADP+ <=> 3-Oxotetradecanoyl-[acp] + NADPH + H+ (R04566, EC 1.1.1.100). Catalysed by 3-oxoacyl-[acyl-carrier protein] reductase: B1812_02995, B1812_09290, B1812_18780, B1812_21470.
23) (3R)-3-Hydroxytetradecanoyl-[acyl-carrier protein] => trans-Tetradec-2-enoyl-[acp]. (3R)-3-Hydroxytetradecanoyl-[acyl-carrier protein] <=> trans-Tetradec-2-enoyl-[acp] + H2O (R04568, EC 4.2.1.59). Catalysed by 3-hydroxyacyl-[acyl-carrier protein] dehydratase / trans-2-decenoyl-[acyl-carrier protein] isomerase: B1812_12255; 3-hydroxyacyl-[acyl-carrier-protein] dehydratase: B1812_20455.
24) trans-Tetradec-2-enoyl-[acp] => Tetradecanoyl-[acp]. Tetradecanoyl-[acp] + NAD+ <=> trans-Tetradec-2-enoyl-[acp] + NADH + H+ (R04966, EC 1.3.1.9). Catalysed by enoyl-[acyl-carrier protein] reductase I: B1812_06235, B1812_12265. Alternatively: Tetradecanoyl-[acp] + NADP+ <=> trans-Tetradec-2-enoyl-[acp] + NADPH + H+ (R04967, EC 1.3.1.10). Catalysed by enoyl-[acyl-carrier protein] reductase I: B1812_06235, B1812_12265.
25) Tetradecanoyl-[acp] + Malonyl-[acyl-carrier protein] => 3-Oxohexadecanoyl-[acp]. Tetradecanoyl-[acp] + Malonyl-[acyl-carrier protein] <=> 3-Oxohexadecanoyl-[acp] + CO2 + Acyl-carrier protein (R04968, EC 2.3.1.179, 2.3.1.41). Catalysed by 3-oxoacyl-[acyl-carrier-protein] synthase I: B1812_12260; 3-oxoacyl-[acyl-carrier-protein] synthase II: B1812_14810.
26) 3-Oxohexadecanoyl-[acp] => (3R)-3-Hydroxypalmitoyl-[acyl-carrier protein]. (3R)-3-Hydroxypalmitoyl-[acyl-carrier protein] + NADP+ <=> 3-Oxohexadecanoyl-[acp] + NADPH + H+ (R04543, EC 1.1.1.100). Catalysed by 3-oxoacyl-[acyl-carrier protein] reductase: B1812_02995, B1812_09290, B1812_18780, B1812_21470.
27) (3R)-3-Hydroxypalmitoyl-[acyl-carrier protein] => trans-Hexadec-2-enoyl-[acp]. (3R)-3-Hydroxypalmitoyl-[acyl-carrier protein] <=> trans-Hexadec-2-enoyl-[acp] + H2O (R04544, EC 4.2.1.59). Catalysed by 3-hydroxyacyl-[acyl-carrier protein] dehydratase / trans-2-decenoyl-[acyl-carrier protein] isomerase: B1812_12255; 3-hydroxyacyl-[acyl-carrier-protein] dehydratase: B1812_20455.
28) trans-Hexadec-2-enoyl-[acp] => Hexadecanoyl-[acp]. Hexadecanoyl-[acp] + NAD+ <=> trans-Hexadec-2-enoyl-[acp] + NADH + H+ (R04969, EC 1.3.1.9). Catalysed by enoyl-[acyl-carrier protein] reductase I: B1812_06235, B1812_12265. Alternatively: Hexadecanoyl-[acp] + NADP+ <=> trans-Hexadec-2-enoyl-[acp] + NADPH + H+ (R04970, EC 1.3.1.10). Catalysed by enoyl-[acyl-carrier protein] reductase I: B1812_06235, B1812_12265.

## Fatty acid biosynthesis, initiation (module M00082, complete in this genome)
1) Acetyl-CoA => Malonyl-CoA. ATP + Acetyl-CoA + HCO3- <=> ADP + Orthophosphate + Malonyl-CoA (R00742, EC 6.4.1.2). Catalysed by acetyl-CoA carboxylase, biotin carboxylase subunit: B1812_04050; acetyl-CoA carboxylase carboxyl transferase subunit alpha: B1812_16160; acetyl-CoA carboxylase carboxyl transferase subunit beta: B1812_11145; acetyl-CoA carboxylase biotin carboxyl carrier protein: B1812_04055.
2) Malonyl-CoA => Malonyl-[acyl-carrier protein]. Malonyl-CoA + Acyl-carrier protein <=> CoA + Malonyl-[acyl-carrier protein] (R01626, EC 2.3.1.39). Catalysed by [acyl-carrier-protein] S-malonyltransferase: B1812_08685.
3) From the substrate of step 1: Acetyl-CoA => Acetyl-[acyl-carrier protein]. Reaction R01624. No gene is listed for this step.
4) Acetyl-[acyl-carrier protein] + Malonyl-[acyl-carrier protein] => Acetoacetyl-[acp]. Reaction R04355 (B1812_12260, B1812_14810), as in step 1 of module M00083.
- Alternative to steps 3-4: Acetyl-CoA + Malonyl-[acyl-carrier protein] => Acetoacetyl-[acp]. Acetyl-CoA + Malonyl-[acyl-carrier protein] <=> Acetoacetyl-[acp] + CoA + CO2 (R10707, EC 2.3.1.180). Catalysed by 3-oxoacyl-[acyl-carrier-protein] synthase III: B1812_13945, B1812_15715.

## Further reactions
- trans-Hexadec-2-enoyl-CoA <=> (S)-3-Hydroxyhexadecanoyl-CoA. (S)-3-Hydroxyhexadecanoyl-CoA <=> trans-Hexadec-2-enoyl-CoA + H2O (R04738, EC 4.2.1.17). Catalysed by enoyl-CoA hydratase: B1812_05275; 3-hydroxyacyl-CoA dehydrogenase / enoyl-CoA hydratase / 3-hydroxybutyryl-CoA epimerase: B1812_13225.
- (S)-3-Hydroxyhexadecanoyl-CoA <=> 3-Oxopalmitoyl-CoA. (S)-3-Hydroxyhexadecanoyl-CoA + NAD+ <=> 3-Oxopalmitoyl-CoA + NADH + H+ (R04737, EC 1.1.1.35). Catalysed by 3-hydroxyacyl-CoA dehydrogenase / enoyl-CoA hydratase / 3-hydroxybutyryl-CoA epimerase: B1812_13225.
- trans-Tetradec-2-enoyl-CoA <=> (S)-3-Hydroxytetradecanoyl-CoA. (S)-3-Hydroxytetradecanoyl-CoA <=> trans-Tetradec-2-enoyl-CoA + H2O (R04740, EC 4.2.1.17). Catalysed by enoyl-CoA hydratase: B1812_05275; 3-hydroxyacyl-CoA dehydrogenase / enoyl-CoA hydratase / 3-hydroxybutyryl-CoA epimerase: B1812_13225.
- (S)-3-Hydroxytetradecanoyl-CoA <=> 3-Oxotetradecanoyl-CoA. (S)-3-Hydroxytetradecanoyl-CoA + NAD+ <=> 3-Oxotetradecanoyl-CoA + NADH (R04739, EC 1.1.1.35). Catalysed by 3-hydroxyacyl-CoA dehydrogenase / enoyl-CoA hydratase / 3-hydroxybutyryl-CoA epimerase: B1812_13225.
- 2-trans-Dodecenoyl-CoA <=> (S)-3-Hydroxydodecanoyl-CoA. (S)-3-Hydroxydodecanoyl-CoA <=> 2-trans-Dodecenoyl-CoA + H2O (R04170, EC 4.2.1.17). Catalysed by enoyl-CoA hydratase: B1812_05275; 3-hydroxyacyl-CoA dehydrogenase / enoyl-CoA hydratase / 3-hydroxybutyryl-CoA epimerase: B1812_13225.
- (S)-3-Hydroxydodecanoyl-CoA <=> 3-Oxododecanoyl-CoA. (S)-3-Hydroxydodecanoyl-CoA + NAD+ <=> 3-Oxododecanoyl-CoA + NADH + H+ (R04741, EC 1.1.1.35). Catalysed by 3-hydroxyacyl-CoA dehydrogenase / enoyl-CoA hydratase / 3-hydroxybutyryl-CoA epimerase: B1812_13225.
- trans-Dec-2-enoyl-CoA <=> (S)-Hydroxydecanoyl-CoA. (S)-Hydroxydecanoyl-CoA <=> trans-Dec-2-enoyl-CoA + H2O (R04744, EC 4.2.1.17). Catalysed by enoyl-CoA hydratase: B1812_05275; 3-hydroxyacyl-CoA dehydrogenase / enoyl-CoA hydratase / 3-hydroxybutyryl-CoA epimerase: B1812_13225.
- trans-Oct-2-enoyl-CoA <=> (S)-3-Hydroxyoctanoyl-CoA. (S)-3-Hydroxyoctanoyl-CoA <=> trans-Oct-2-enoyl-CoA + H2O (R04746, EC 4.2.1.17). Catalysed by enoyl-CoA hydratase: B1812_05275; 3-hydroxyacyl-CoA dehydrogenase / enoyl-CoA hydratase / 3-hydroxybutyryl-CoA epimerase: B1812_13225.
- (S)-3-Hydroxyoctanoyl-CoA <=> 3-Oxooctanoyl-CoA. (S)-3-Hydroxyoctanoyl-CoA + NAD+ <=> 3-Oxooctanoyl-CoA + NADH + H+ (R04745, EC 1.1.1.35). Catalysed by 3-hydroxyacyl-CoA dehydrogenase / enoyl-CoA hydratase / 3-hydroxybutyryl-CoA epimerase: B1812_13225.
- trans-Hex-2-enoyl-CoA <=> (S)-Hydroxyhexanoyl-CoA. (S)-Hydroxyhexanoyl-CoA <=> trans-Hex-2-enoyl-CoA + H2O (R04749, EC 4.2.1.17). Catalysed by enoyl-CoA hydratase: B1812_05275; 3-hydroxyacyl-CoA dehydrogenase / enoyl-CoA hydratase / 3-hydroxybutyryl-CoA epimerase: B1812_13225.
- (S)-Hydroxyhexanoyl-CoA <=> 3-Oxohexanoyl-CoA. (S)-Hydroxyhexanoyl-CoA + NAD+ <=> 3-Oxohexanoyl-CoA + NADH + H+ (R04748, EC 1.1.1.35). Catalysed by 3-hydroxyacyl-CoA dehydrogenase / enoyl-CoA hydratase / 3-hydroxybutyryl-CoA epimerase: B1812_13225.
- 3-Oxohexanoyl-CoA <=> Butanoyl-CoA + Acetyl-CoA. Acetyl-CoA + Butanoyl-CoA <=> CoA + 3-Oxohexanoyl-CoA (R01177, EC 2.3.1.9). Catalysed by acetyl-CoA C-acetyltransferase: B1812_02625, B1812_13220, B1812_16415.
- Crotonoyl-CoA <=> (S)-3-Hydroxybutanoyl-CoA. (S)-3-Hydroxybutanoyl-CoA <=> Crotonoyl-CoA + H2O (R03026, EC 4.2.1.17). Catalysed by enoyl-CoA hydratase: B1812_05275; 3-hydroxyacyl-CoA dehydrogenase / enoyl-CoA hydratase / 3-hydroxybutyryl-CoA epimerase: B1812_13225.
- (S)-3-Hydroxybutanoyl-CoA <=> Acetoacetyl-CoA. (S)-3-Hydroxybutanoyl-CoA + NAD+ <=> Acetoacetyl-CoA + NADH + H+ (R01975, EC 1.1.1.35). Catalysed by 3-hydroxyacyl-CoA dehydrogenase / enoyl-CoA hydratase / 3-hydroxybutyryl-CoA epimerase: B1812_13225.
- Acetoacetyl-CoA <=> Acetyl-CoA. 2 Acetyl-CoA <=> CoA + Acetoacetyl-CoA (R00238, EC 2.3.1.9). Catalysed by acetyl-CoA C-acetyltransferase: B1812_02625, B1812_13220, B1812_16415.
- Hexadecanoic acid => Palmitoyl-CoA. ATP + Hexadecanoic acid + CoA <=> AMP + Palmitoyl-CoA + Diphosphate (R01280, EC 6.2.1.3). Catalysed by long-chain-fatty-acid---CoA ligase: B1812_03800, B1812_14705.
- Hexadecanoyl-[acp] => 3-Oxostearoyl-[acp]. Hexadecanoyl-[acp] + Malonyl-[acyl-carrier protein] <=> 3-Oxostearoyl-[acp] + Acyl-carrier protein + CO2 (R07762, EC 2.3.1.179, 2.3.1.41). Catalysed by 3-oxoacyl-[acyl-carrier-protein] synthase I: B1812_12260; 3-oxoacyl-[acyl-carrier-protein] synthase II: B1812_14810.
- 3-Oxostearoyl-[acp] => (3R)-3-Hydroxyoctadecanoyl-[acyl-carrier protein]. 3-Oxostearoyl-[acp] + NADPH + H+ <=> (3R)-3-Hydroxyoctadecanoyl-[acyl-carrier protein] + NADP+ (R07763, EC 1.1.1.100). Catalysed by 3-oxoacyl-[acyl-carrier protein] reductase: B1812_02995, B1812_09290, B1812_18780, B1812_21470.
- (3R)-3-Hydroxyoctadecanoyl-[acyl-carrier protein] => (2E)-Octadecenoyl-[acp]. (3R)-3-Hydroxyoctadecanoyl-[acyl-carrier protein] <=> (2E)-Octadecenoyl-[acp] + H2O (R07764, EC 2.3.1.-, 4.2.1.-). Catalysed by 3-hydroxyacyl-[acyl-carrier-protein] dehydratase: B1812_20455.
- (2E)-Octadecenoyl-[acp] => Octadecanoyl-[acyl-carrier protein]. (2E)-Octadecenoyl-[acp] + NADH + H+ <=> Octadecanoyl-[acyl-carrier protein] + NAD+ (R07765, EC 1.3.1.9). Catalysed by enoyl-[acyl-carrier protein] reductase I: B1812_06235, B1812_12265.

## Modules complete in this genome
- beta-Oxidation, acyl-CoA synthesis (M00086)
- Fatty acid biosynthesis, initiation (M00082)
- Fatty acid biosynthesis, elongation (M00083)
